One subsystem of YL27 (AGStecher/OMM12-Resource), a genome-scale metabolic model of an organism or community that the file does not name: 6 reactions and 1 gene.

- H2O + Dodecanoyl-ACP => H+ + ACP + ddca in the cytosol. Dodecanoyl-[acyl-carrier-protein] hydrolase (EC 3.1.2.21), encoded by QQR09488_1.
- H2O + Decanoyl-ACP => H+ + ACP + Decanoate in the cytosol. fatty-acyl-ACP hydrolase (EC 3.1.2.14), no gene assigned.
- H2O + Myristoyl-ACP => H+ + ACP + Myristic acid in the cytosol. fatty-acyl-ACP hydrolase (EC 3.1.2.14), no gene assigned.
- H2O + Octanoyl-ACP => H+ + ACP + octanoate in the cytosol. fatty-acyl-ACP hydrolase (EC 3.1.2.14), no gene assigned.
- H2O + Octadecanoyl-ACP => H+ + ACP + ocdca in the cytosol. fatty-acyl-ACP hydrolase (EC 3.1.2.14), no gene assigned.
- H2O + Stearoyl-[acyl-carrier protein] => H+ + ACP + ocdca in the cytosol. RXN-9548 (EC 3.1.2.14), no gene assigned.

Subsystem: acyl-[acyl-carrier protein] thioesterase pathway